Path2Models BMID000000140549: Phenylpropanoid biosynthesis
Organism: Shewanella frigidimarina (strain NCIMB 400)
5 reactions and 4 genes.
The model assigns no subsystems; reactions are grouped by the KEGG pathway of their KEGG reaction, so a group may be only a fragment of its pathway. Arrows are two-way because the pipeline did not curate directions.

1. Donor:hydrogen-peroxide oxidoreductase, EC 1.11.1.21, 1.11.1.7
   4-hydroxycinnamyl alcohol ⇌ p-hydroxyphenyl lignin  (intracellular)
   Genes: katG [Sfri_1917] or katG [Sfri_3122]
   KEGG R04007

2. Donor:hydrogen-peroxide oxidoreductase, EC 1.11.1.21, 1.11.1.7
   coniferol ⇌ guaiacyl lignin  (intracellular)
   Genes: katG [Sfri_1917] or katG [Sfri_3122]
   KEGG R02596

3. Donor:hydrogen-peroxide oxidoreductase, EC 1.11.1.21, 1.11.1.7
   sinapyl alcohol ⇌ syringal lignin  (intracellular)
   Genes: katG [Sfri_1917] or katG [Sfri_3122]
   KEGG R03919

4. beta-D-Glucosyl-2-coumarinate glucohydrolase, EC 3.2.1.21
   H2O + cis-beta-D-glucosyl-2-hydroxycinnamate ⇌ cis-2-coumarate + D-glucopyranose  (intracellular)
   Genes: SFRI_RS06720 [Sfri_1307] or SFRI_RS06765 [Sfri_1316] or SFRI_RS06775 [Sfri_1318]
   KEGG R04998

5. R04999
   H2O + coumarin ⇌ H(+) + cis-2-coumarate  (intracellular)
   KEGG R04999

Genes: katG, SFRI_RS06720, SFRI_RS06765, SFRI_RS06775